SRR9205772.asm1 (Gibbons-Lab/2021_microbiome_course_data): Threonine and Lysine Metabolism
Organism: an organism or community that the file does not name
16 reactions and 20 genes.
The model file names no subsystems; reactions are grouped by the subsystem or pathway that their identifiers have in BiGG, VMH, KEGG or MetaCyc, so a group may be only a fragment of its pathway.

1. Aspartate kinase, EC 2.7.2.4
   L-Aspartate + ATP <-> 4-Phospho-L-aspartate + ADP  (cytosol)
   Genes: k141_17_107 or k141_50_70
   Rhea 23776, 23777; KEGG R00480; MetaNetX MNXR96085

2. Aspartate-semialdehyde dehydrogenase, EC 1.2.1.11
   L-Aspartate 4-semialdehyde + Nicotinamide adenine dinucleotide phosphate + Phosphate <-> 4-Phospho-L-aspartate + H+ + Nicotinamide adenine dinucleotide phosphate - reduced  (cytosol)
   Genes: k141_111_127
   Rhea 24284, 24285; KEGG R02291; MetaNetX MNXR96039

3. L-allo-threonine dehydrogenase, EC 1.1.1.381
   L-Allo-threonine + Nicotinamide adenine dinucleotide phosphate <-> L-2-Amino-3-oxobutanoate + H+ + Nicotinamide adenine dinucleotide phosphate - reduced  (cytosol)
   Genes: k141_122_184
   Rhea 30055, 30056; KEGG R10851; MetaNetX MNXR96121

4. Homoserine dehydrogenase (NADPH), EC 1.1.1.3
   L-Homoserine + Nicotinamide adenine dinucleotide phosphate <-> L-Aspartate 4-semialdehyde + H+ + Nicotinamide adenine dinucleotide phosphate - reduced  (cytosol)
   Genes: k141_17_107
   Rhea 15761, 15762; KEGG R01775; MetaNetX MNXR100734

5. Dihydrodipicolinate synthase
   L-Aspartate 4-semialdehyde + Pyruvate -> 2,3-Dihydrodipicolinate + 2 H2O + H+  (cytosol)
   Genes: k141_98_204
   Rhea 14845, 14846; MetaNetX MNXR125801

6. Dihydrodipicolinate reductase (NADPH), EC 1.3.1.26
   2,3-Dihydrodipicolinate + H+ + Nicotinamide adenine dinucleotide phosphate - reduced -> Nicotinamide adenine dinucleotide phosphate + 2,3,4,5-Tetrahydrodipicolinate  (cytosol)
   Genes: k141_34_171
   MetaNetX MNXR134418

7. Tetrahydrodipicolinate succinylase, EC 2.3.1.117
   H2O + Succinyl-CoA + 2,3,4,5-Tetrahydrodipicolinate -> Coenzyme A + N-Succinyl-2-L-amino-6-oxoheptanedioate  (cytosol)
   Genes: k141_65_43
   Rhea 17325, 17326; KEGG R04365; MetaNetX MNXR104806

8. Succinyldiaminopimelate transaminase, EC 2.6.1.17
   2-Oxoglutarate + N-Succinyl-LL-2,6-diaminoheptanedioate <-> L-Glutamate + N-Succinyl-2-L-amino-6-oxoheptanedioate  (cytosol)
   Genes: k141_107_32 or k141_111_17 or k141_122_55 or k141_17_87 or k141_34_114
   Rhea 11960, 11961; KEGG R04475; MetaNetX MNXR104301

9. Phospho-L-threonine phosphatase (periplasmic), EC 3.1.3
   H2O + L-Threonine O-3-phosphate -> Phosphate + L-Threonine  (periplasm)
   Genes: k141_111_87
   Rhea 30579, 30580; MetaNetX MNXR103332

10. Succinyl-diaminopimelate desuccinylase, EC 3.5.1.18
   H2O + N-Succinyl-LL-2,6-diaminoheptanedioate -> LL-2,6-Diaminoheptanedioate + Succinate  (cytosol)
   Genes: k141_121_70
   Rhea 22608, 22609; KEGG R02734; MetaNetX MNXR104300

11. Diaminopimelate epimerase, EC 5.1.1.7
   LL-2,6-Diaminoheptanedioate <-> Meso-2,6-Diaminoheptanedioate  (cytosol)
   Genes: k141_65_66
   Rhea 15393, 15394; KEGG R02735; MetaNetX MNXR97143

12. Diaminopimelate decarboxylase, EC 4.1.1.20
   Meso-2,6-Diaminoheptanedioate + H+ -> CO2 + L-Lysine  (cytosol)
   Genes: k141_50_71
   Rhea 15101, 15102; KEGG R00451; MetaNetX MNXR97141

13. Lysine decarboxylase, EC 4.1.1.18
   H+ + L-Lysine -> 1,5-Diaminopentane + CO2  (cytosol)
   Genes: k141_34_248
   Rhea 22352, 22353; KEGG R00462; MetaNetX MNXR101256

14. L-allo-Threonine Aldolase
   L-Allo-threonine -> Acetaldehyde + Glycine  (cytosol)
   Genes: k141_123_9 or k141_98_49

15. Threonine synthase, EC 4.2.3.1
   H2O + O-Phospho-L-homoserine -> Phosphate + L-Threonine  (cytosol)
   Genes: k141_17_109
   Rhea 10840, 10841; KEGG R01466; MetaNetX MNXR104846

16. Threonine aldolase, EC 4.1.2.48, 4.1.2.5
   L-Threonine -> Acetaldehyde + Glycine  (cytosol)
   Genes: k141_123_9 or k141_98_49
   Rhea 19625, 19626; KEGG R00751; MetaNetX MNXR104833